SRR9205872.asm1 (Gibbons-Lab/2021_microbiome_course_data): Lipid Metabolism
Organism: an organism or community that the file does not name
7 reactions and 4 genes.
The model file names no subsystems; reactions are grouped by the subsystem or pathway that their identifiers have in BiGG, VMH, KEGG or MetaCyc, so a group may be only a fragment of its pathway.

reaction | equation | compartment | EC | gene rule | PMID
ALKP_1: Alkaline phosphatase | Dihydroxyacetone phosphate + H2O => Dihydroxyacetone + Phosphate | cytosol | - | k141_922_23 | -
GLYCK_1: Glycerate kinase | ATP + (R)-Glycerate => 3-Phospho-D-glycerate + ADP + H+ | cytosol | - | k141_953_1 | -
GPDDA1_1: Glycerophosphodiester phosphodiesterase (Glycerophosphocholine) | Sn-Glycero-3-phosphocholine + H2O => Choline + Glycerol 3-phosphate + H+ | extracellular space | - | k141_2216_15 | -
GPDDA2_1: Glycerophosphodiester phosphodiesterase (Glycerophosphoethanolamine) | Glycerophosphoglycerol + H2O => Glycerol 3-phosphate + Glycerol + H+ | extracellular space | - | k141_2216_15 | -
GPDDA3_1: Glycerophosphodiester phosphodiesterase (Glycerophosphoserine) | Glycerophosphoserine + H2O => Glycerol 3-phosphate + H+ + L-Serine | extracellular space | - | k141_2216_15 | -
GPDDA4_1: Glycerophosphodiester phosphodiesterase (Glycerophosphoglycerol) | Glycerophosphoglycerol [extracellular space] + H2O [cytosol] => Glycerol 3-phosphate [cytosol] + Glycerol [cytosol] + H+ [cytosol] | several | - | k141_2216_15 | -
NADDPp_1: NAD diphosphatase, peroxisomal | H2O + NAD+ <=> AMP + NMN + 2 H+ | cytosol | - | k141_1143_64 | -